Pathway: Lysine degradation - Nocardia farcinica NCTC11134
KEGG pathway nfr00310
Organism: Nocardia farcinica NCTC11134 (Prokaryotes > Bacteria > Actinomycetota > Nocardia)
Derived from the reference map by orthology, which does not show that the pathway is active here.
Only part of this genome's gene assignments is listed here.
Class: Metabolism > Amino acid metabolism

## Reactions
* 5-Aminopentanoate <=> 5-Oxopentanoate. 5-Aminopentanoate + 2-Oxoglutarate <=> 5-Oxopentanoate + L-Glutamate (R02274, EC 2.6.1.48). Catalysed by 4-aminobutyrate aminotransferase / (S)-3-amino-2-methylpropionate transaminase / 5-aminovalerate transaminase: gabT (ERS450000_00335).
* 5-Oxopentanoate <=> Glutarate. 5-Oxopentanoate + NAD+ + H2O <=> Glutarate + NADH + H+ (R02401, EC 1.2.1.20). Catalysed by succinate-semialdehyde dehydrogenase / glutarate-semialdehyde dehydrogenase: gabD_1 (ERS450000_00328), gabD2_1 (ERS450000_00612), gabD_2 (ERS450000_01322), gabD2_2 (ERS450000_01415), gabD_5 (ERS450000_04907), gabD2_4 (ERS450000_05264).
* (S)-2-Hydroxyglutarate => 2-Oxoglutarate. (S)-2-Hydroxyglutarate + Quinone <=> 2-Oxoglutarate + Hydroquinone (R12217, EC 1.1.5.13). Catalysed by (S)-2-hydroxyglutarate dehydrogenase: lhgO (ERS450000_04239).
* Glutaryl-CoA => Crotonoyl-CoA. Glutaryl-CoA + Electron-transferring flavoprotein <=> Crotonoyl-CoA + Reduced electron-transferring flavoprotein + CO2 (R02488, EC 1.3.8.6). Catalysed by glutaryl-CoA dehydrogenase: ERS450000_05087.
* Crotonoyl-CoA => (S)-3-Hydroxybutanoyl-CoA. (S)-3-Hydroxybutanoyl-CoA <=> Crotonoyl-CoA + H2O (R03026, EC 4.2.1.17). Catalysed by enoyl-CoA hydratase: ERS450000_00673, echA8_8 (ERS450000_03074), ERS450000_05626; 3-hydroxyacyl-CoA dehydrogenase / enoyl-CoA hydratase / 3-hydroxybutyryl-CoA epimerase: fadB_2 (ERS450000_03958).
* (S)-3-Hydroxybutanoyl-CoA <=> Acetoacetyl-CoA. (S)-3-Hydroxybutanoyl-CoA + NAD+ <=> Acetoacetyl-CoA + NADH + H+ (R01975, EC 1.1.1.35). Catalysed by 3-hydroxyacyl-CoA dehydrogenase / enoyl-CoA hydratase / 3-hydroxybutyryl-CoA epimerase: fadB_2.
* Acetoacetyl-CoA => Acetyl-CoA. 2 Acetyl-CoA <=> CoA + Acetoacetyl-CoA (R00238, EC 2.3.1.16, 2.3.1.9). Catalysed by acetyl-CoA C-acetyltransferase: paaJ_1 (ERS450000_00635), ERS450000_00735, ERS450000_03036, ERS450000_03710, fadA_2 (ERS450000_03714), paaJ_3 (ERS450000_03749), fadA_3 (ERS450000_03959), fadI_1 (ERS450000_04402), ERS450000_04420, pcaF_3 (ERS450000_05080).
* L-2-Aminoadipate 6-semialdehyde <=> L-2-Aminoadipate (R13037). Catalysed by L-aminoadipate-semialdehyde dehydrogenase: gabD_3 (ERS450000_03133).
* Enzyme N6-(dihydrolipoyl)lysine => Enzyme N6-(lipoyl)lysine. Enzyme N6-(dihydrolipoyl)lysine + NAD+ <=> Enzyme N6-(lipoyl)lysine + NADH + H+ (R07618, EC 1.8.1.4). Catalysed by dihydrolipoyl dehydrogenase: lpd (ERS450000_04616).
* (S)-5-Amino-3-oxohexanoic acid => Acetoacetate + L-3-Aminobutyryl-CoA. (S)-5-Amino-3-oxohexanoic acid + Acetyl-CoA <=> L-3-Aminobutyryl-CoA + Acetoacetate (R10564, EC 2.3.1.247). Catalysed by 3-keto-5-aminohexanoate cleavage enzyme: ERS450000_00808.
* L-3-Aminobutyryl-CoA => Crotonoyl-CoA. L-3-Aminobutyryl-CoA <=> Crotonoyl-CoA + Ammonia (R03030, EC 4.3.1.14). Catalysed by 3-aminobutyryl-CoA ammonia-lyase: ERS450000_00652.
* 4-Trimethylammoniobutanal => 4-Trimethylammoniobutanoate. 4-Trimethylammoniobutanal + NAD+ + H2O <=> 4-Trimethylammoniobutanoate + NADH + H+ (R03283, EC 1.2.1.3). Catalysed by aldehyde dehydrogenase (NAD+): ERS450000_04384, ERS450000_05265.
